Ligilactobacillus_salivarius_MAG_02_testmultiplegenomes (TheMEMOLab/SalmonMicrobialGenomeAtlas_SMGA): genome-scale metabolic model of Ligilactobacillus salivarius
File Ligilactobacillus_salivarius_MAG_02_testmultiplegenomes.mat in the GitHub repository TheMEMOLab/SalmonMicrobialGenomeAtlas_SMGA.
Created by DEMETER, Molecular Systems Physiology group

The model has 815 reactions, 809 metabolites and 557 genes. Metabolites by compartment: cytosol 716, extracellular space 93.

Subsystems (reactions, genes):
- Exchange/demand reaction: 101, 101
- Transport, extracellular: 97, 99
- Fatty acid synthesis: 67, 9
- Glycerophospholipid metabolism: 65, 18
- Cell wall biosynthesis: 51, 31
- Nucleotide interconversion: 49, 36
- Lipopolysaccharide biosynthesis: 29, 5
- Glycolysis/gluconeogenesis: 24, 29
- Methionine and cysteine metabolism: 19, 18
- Peptide metabolism: 18, 2
- Pyrimidine synthesis: 18, 8
- Pyruvate metabolism: 17, 30
- Ubiquinone and other terpenoid-quinone biosynthesis: 16, 3
- Purine synthesis: 13, 13
- Pentose phosphate pathway: 12, 16
- Aminosugar metabolism: 11, 14
- Folate metabolism: 11, 8
- Glycine, serine, alanine, and threonine metabolism: 10, 10
- NAD metabolism: 10, 7
- CoA synthesis: 9, 7
- Alanine and aspartate metabolism: 9, 21
- Arginine and proline metabolism: 9, 5
- Reactions with no subsystem: 9, 14
- Pyrimidine catabolism: 8, 5
- Fructose and mannose metabolism: 8, 10
- Fatty acid oxidation: 7, 6
- Citric acid cycle: 7, 6
- Galactose metabolism: 7, 9
- Valine, leucine, and isoleucine metabolism: 6, 5
- Lysine metabolism: 6, 3
- Phenylalanine metabolism: 6, 7
- Vitamin B6 metabolism: 5, 4
- Vitamin B12 metabolism: 5, 0
- Glutamate metabolism: 5, 8
- Squalene and cholesterol synthesis: 5, 5
- Nucleotide salvage pathway: 4, 6
- Cholesterol metabolism: 4, 3
- Terpenoid backbone biosynthesis: 4, 1
- Plant polysaccharide degradation: 4, 3
- Urea cycle: 3, 8
- Butanoate metabolism: 3, 3
- Glutathione metabolism: 3, 4
- Biotin metabolism: 3, 3
- Vitamin B2 metabolism: 3, 4
- Thiamine metabolism: 3, 4
- Inositol phosphate metabolism: 3, 1
- Starch and sucrose metabolism: 3, 3
- Glyoxylate and dicarboxylate metabolism: 3, 2
- Pentose and glucuronate interconversions: 2, 2
- Aminobenzoate degradation: 2, 3
- Nucleotide sugar metabolism: 2, 1
- Purine catabolism: 2, 2
- Propanoate metabolism: 2, 2
- Histone phosphorylation: 2, 4
- Tryptophan metabolism: 1, 0
- Benzoate degradation: 1, 1
- Miscellaneous: 1, 0
- Histidine metabolism: 1, 1
- Oxidative phosphorylation: 1, 1
- Lipoate metabolism: 1, 1
- Selenoamino acid metabolism: 1, 1
- Others: 1, 1
- Sulfur metabolism: 1, 2
- Tyrosine metabolism: 1, 4
- Unassigned: 1, 1